Organism: Mus musculus
Category: Metabolic

Summary
A triglyceride (TG, triacylglycerol, TAG, or triacylglyceride) is an ester derived from glycerol and three fatty acids. Triglycerides are the main constituents of body fat in humans and other animals, as well as vegetable fat. They are also present in the blood to enable the bidirectional transference of adipose fat and blood glucose from the liver, and are a major component of human skin oils (Wikipedia). De novo biosynthesis of triglycerides is also known as the phosphatidic acid pathway, and it is mainly associated with the liver and adipose tissue. All membrane-localized enzymes are coloured dark green in the image. First, dihydroxyacetone phosphate (or glycerone phosphate) from glycolysis is used by the cytosolic enzyme glycerol-3-phosphate dehydrogenase [NAD(+)] to synthesize sn-glycerol 3-phosphate. Second, the mitochondrial outer membrane enzyme glycerol-3-phosphate acyltransferase esterifies an acyl-group to the sn-1 position of sn-glycerol 3-phosphate to form 1-acyl-sn-glycerol 3-phosphate (lysophosphatidic acid or LPA). The next three steps are localized to the endoplasmic reticulum membrane. The enzyme 1-acyl-sn-glycerol-3-phosphate acyltransferase converts LPA into phosphatidic acid (1,2-diacyl-sn-glycerol 3-phosphate) by esterifying an acyl-group to the sn-2 position of the glycerol backbone. Next, magnesium-dependent phosphatidate phosphatase catalyzes the conversion of phosphatidic acid into diacylglycerol. Last, the enzyme diacylglycerol O-acyltransferase synthesizes triacylglycerol from diacylglycerol and a fatty acyl-CoA.

Proteins
Diacylglycerol O-acyltransferase 1 (Dgat1, Q9Z2A7); Glycerol-3-phosphate acyltransferase 1, mitochondrial (Gpam, Q61586); Phosphatidate phosphatase LPIN1 (Lpin1, Q91ZP3); 1-acyl-sn-glycerol-3-phosphate acyltransferase beta (Agpat2, Q8K3K7); Glycerol-3-phosphate dehydrogenase [NAD(+)], cytoplasmic (Gpd1, P13707)

Metabolites
Coenzyme A; DG(16:1(9Z)/18:3(6Z,9Z,12Z)/0:0); Dihomo-gamma-Linolenoyl-CoA; Dihydroxyacetone phosphate; Glycerol 3-phosphate; Hydrogen Ion; LPA(16:1(9Z)/0:0); NAD; NADH; PA(16:1(9Z)/18:3(6Z,9Z,12Z)); Palmitoleyl-CoA; Phosphate; TG(16:1(9Z)/18:3(6Z,9Z,12Z)/20:3(8Z,11Z,14Z)); Water; gamma-Linolenoyl-CoA

Steps
1. NADH + Dihydroxyacetone phosphate + Hydrogen Ion => NAD + Glycerol 3-phosphate; catalyst: Glycerol-3-phosphate dehydrogenase [NAD(+)], cytoplasmic (Gpd1)
2. Palmitoleyl-CoA + Glycerol 3-phosphate => Coenzyme A + LPA(16:1(9Z)/0:0); catalyst: Glycerol-3-phosphate acyltransferase 1, mitochondrial (Gpam)
3. Transport: LPA(16:1(9Z)/0:0) [Mitochondrial Outer Membrane] => LPA(16:1(9Z)/0:0) [Endoplasmic Reticulum Membrane]
4. LPA(16:1(9Z)/0:0) + gamma-Linolenoyl-CoA => Coenzyme A + PA(16:1(9Z)/18:3(6Z,9Z,12Z)); catalyst: 1-acyl-sn-glycerol-3-phosphate acyltransferase beta (Agpat2)
5. PA(16:1(9Z)/18:3(6Z,9Z,12Z)) + Water => DG(16:1(9Z)/18:3(6Z,9Z,12Z)/0:0) + Phosphate; catalyst: Phosphatidate phosphatase LPIN1 (Lpin1)
6. Dihomo-gamma-Linolenoyl-CoA + DG(16:1(9Z)/18:3(6Z,9Z,12Z)/0:0) => Coenzyme A + TG(16:1(9Z)/18:3(6Z,9Z,12Z)/20:3(8Z,11Z,14Z)); catalyst: Diacylglycerol O-acyltransferase 1 (Dgat1)

Linked pathways
Glycolysis via Dihydroxyacetone phosphate

Pathway: De Novo Triacylglycerol Biosynthesis TG(16:1(9Z)/18:3(6Z,9Z,12Z)/20:3(8Z,11Z,14Z)) (SMP0065594, PW066604)